Nitrogen metabolism in Candidatus Gastranaerophilales bacterium HUM_14
Subsystem of 1916227.0 (lanl/friendlyNets), a genome-scale metabolic model of Candidatus Gastranaerophilales bacterium HUM_14. It holds 3 reactions and 2 genes.
The model file names no subsystems; reactions are grouped by the subsystem or pathway that their identifiers have in BiGG, VMH, KEGG or MetaCyc, so a group may be only a fragment of its pathway.

reaction | equation | compartment | EC | gene rule | PMID
carbonate hydro-lyase (carbon-dioxide-forming) | H+ + H2CO3 ⇌ H2O + CO2 | cytosol | 4.2.1.1 | DAB07295.1 | -
ammonia:NAD+ oxidoreductase | H2O + NAD + NH3 ⇌ Hydroxylamine + NADH + 2 H+ | cytosol | 1.7.1.10, 1.7.99.1 | DAB08295.1 | -
carbamate hydro-lyase | Carbamate + 2 H+ → CO2 + NH3 | cytosol | 3.5.1.110, 4.2.1.104 | - | -

Genes: DAB07295.1, DAB08295.1